One subsystem of 1965555.0 (lanl/friendlyNets), a genome-scale metabolic model of Lachnoclostridium sp. An131: 18 reactions and 19 genes.
The model file names no subsystems; reactions are grouped by the subsystem or pathway that their identifiers have in BiGG, VMH, KEGG or MetaCyc, so a group may be only a fragment of its pathway.

- 2-Oxoglutarate + N-Acetylornithine <-> 2-Acetamido-5-oxopentanoate + L-Glutamate in the cytosol. N2-Acetyl-L-ornithine:2-oxoglutarate aminotransferase (EC 2.6.1.11), encoded by WP_087165248.1.
- L-Glutamate + ATP -> L-Glutamyl 5-phosphate + ADP in the cytosol. ATP:L-glutamate 5-phosphotransferase (EC 2.7.2.11), encoded by WP_087165298.1.
- NADPH + H+ + L-Glutamyl 5-phosphate -> L-Glutamate5-semialdehyde + NADP + Phosphate in the cytosol. L-glutamate-5-semialdehyde:NADP+ 5-oxidoreductase (phosphorylating) (EC 1.2.1.41), encoded by WP_275532760.1.
- L-Glutamate5-semialdehyde -> H2O + H+ + 1-Pyrroline-5-carboxylate in the cytosol. L-glutamate 5-semialdehyde dehydratase (spontaneous), no gene assigned.
- NADP + L-Proline <-> 1-Pyrroline-5-carboxylate + NADPH + 2 H+ in the cytosol. L-Proline:NADP+ 5-oxidoreductase (EC 1.5.1.2), encoded by WP_087164370.1.
- NAD + L-Proline <-> NADH + 2 H+ + 1-Pyrroline-5-carboxylate in the cytosol. L-Proline:NAD+ 5-oxidoreductase (EC 1.5.1.2), encoded by WP_087164370.1.
- Acetyl-CoA + L-Glutamate -> N-Acetyl-L-glutamate + CoA + H+ in the cytosol. Acetyl-CoA:L-glutamate N-acetyltransferase (EC 2.3.1.1), encoded by WP_087164247.1 or WP_087164246.1 or WP_087164735.1 or WP_087166192.1 or WP_087165250.1.
- N-Acetylornithine + L-Glutamate <-> Ornithine + N-Acetyl-L-glutamate in the cytosol. N2-Acetyl-L-ornithine:L-glutamate N-acetyltransferase (EC 2.3.1.35), encoded by WP_087165250.1.
- Ornithine -> NH3 + L-Proline in the cytosol. L-ornithine ammonia-lyase (cyclizing; L-proline-forming) (EC 4.3.1.12), encoded by WP_087165538.1 or WP_087165539.1.
- H2O + N-Acetylornithine <-> Acetate + Ornithine in the cytosol. N2-Acetyl-L-ornithine amidohydrolase (EC 3.5.1.14, 3.5.1.16), encoded by WP_087165258.1 or WP_242963803.1.
- N-Acetyl-L-citrulline + H2O <-> Acetate + Citrulline in the cytosol. N-acetyl-L-citrulline amidohydrolase (EC 3.5.1.16), encoded by WP_087165258.1 or WP_242963803.1.
- Ornithine + Carbamoylphosphate -> Phosphate + H+ + Citrulline in the cytosol. Carbamoyl-phosphate:L-ornithine carbamoyltransferase (EC 2.1.3.3), encoded by WP_087166219.1.
- ATP + N-Acetyl-L-glutamate <-> n-acetylglutamyl-phosphate + ADP in the cytosol. ATP:N-acetyl-L-glutamate 5-phosphotransferase (EC 2.7.2.8), encoded by WP_087165249.1.
- NADPH + H+ + n-acetylglutamyl-phosphate -> NADP + Phosphate + 2-Acetamido-5-oxopentanoate in the cytosol. N-acetyl-L-glutamate-5-semialdehyde:NADP+ 5-oxidoreductase (phosphrylating) (EC 1.2.1.38), encoded by WP_087165167.1.
- 4-Aminobutanal + H2O + NADP -> GABA + NADPH + 2 H+ in the cytosol. 4-Aminobutyraldehyde:NAD+ oxidoreductase (EC 1.2.1.3), encoded by WP_087165588.1.
- H2O + NAD + 4-Aminobutanal -> NADH + 2 H+ + GABA in the cytosol. 4-aminobutanal:NAD+ 1-oxidoreductase (EC 1.2.1.-, 1.2.1.19, 1.2.1.3), encoded by WP_087165588.1.
- Agmatine + H2O -> NH3 + N-Carbamoylputrescine in the cytosol. Agmatine iminohydrolase (EC 3.5.3.12), encoded by WP_087165544.1.
- N-Carbamoylputrescine + H2O + 2 H+ -> CO2 + NH3 + Putrescine in the cytosol. N-Carbamoylputrescine amidohydrolase (EC 3.5.1.53), encoded by WP_087165600.1.

Subsystem: Arginine and proline metabolism